Cardiolipin Biosynthesis CL(10:0/13:0/18:2(9Z,11Z)/20:0) (SMP0598938)

Organism: Rattus norvegicus
Category: Metabolite Pathway / Metabolic
Propagated by homology from SMP0177102

Description:
Cardiolipin (CL) is an important component of the inner mitochondrial membrane where it constitutes about 20% of the total lipid composition. It is essential for the optimal function of numerous enzymes that are involved in mitochondrial energy metabolism (Wikipedia). Cardiolipin biosynthesis occurs mainly in the mitochondria, but there also exists an alternative synthesis route for CDP-diacylglycerol that takes place in the endoplasmic reticulum. This second route may supplement this pathway. All membrane-localized enzymes are coloured dark green in the image. First, dihydroxyacetone phosphate (or glycerone phosphate) from glycolysis is used by the cytosolic enzyme glycerol-3-phosphate dehydrogenase [NAD(+)] to synthesize sn-glycerol 3-phosphate. Second, the mitochondrial outer membrane enzyme glycerol-3-phosphate acyltransferase esterifies an acyl-group to the sn-1 position of sn-glycerol 3-phosphate to form 1-acyl-sn-glycerol 3-phosphate (lysophosphatidic acid or LPA). Third, the enzyme 1-acyl-sn-glycerol-3-phosphate acyltransferase converts LPA into phosphatidic acid (PA or 1,2-diacyl-sn-glycerol 3-phosphate) by esterifying an acyl-group to the sn-2 position of the glycerol backbone. PA is then transferred to the inner mitochondrial membrane to continue cardiolipin synthesis. Fourth, magnesium-dependent phosphatidate cytidylyltransferase catalyzes the conversion of PA into CDP-diacylglycerol. Fifth, CDP-diacylglycerol--glycerol-3-phosphate 3-phosphatidyltransferase synthesizes phosphatidylglycerophosphate (PGP). Sixth, phosphatidylglycerophosphatase and protein-tyrosine phosphatase dephosphorylates PGP to form phosphatidylglycerol (PG). Last, cardiolipin synthase catalyzes the synthesis of cardiolipin by transferring a phosphatidyl group from a second CDP-diacylglycerol to PG. It requires a divalent metal cation cofactor.

References:
PMID 15057822, PMID 22673903, PMID 15489334, PMID 15632090